PlantCoreMetabolism v1.3.0 (NAMlab/PlantEd): CDP-diacylglycerolbiosynthesisII
Organism: an organism or community that the file does not name
3 reactions.

- H+ + NADH + DIHYDROXY-ACETONE-PHOSPHATE → NAD + GLYCEROL-3P in the cytoplasm. GLYC3PDEHYDROGBIOSYN-RXN:Glycerol-3-phosphate dehydrogenase (NAD(P)+) (EC 1.1.1.94), no gene assigned.
- H+ + NADH + DIHYDROXY-ACETONE-PHOSPHATE → GLYCEROL-3P + NAD in the cytoplasm. GLYC3PDEHYDROGBIOSYN-RXN:Glycerol-3-phosphate dehydrogenase (NAD(P)+) (EC 1.1.1.94), no gene assigned.
- H+ + NADH + DIHYDROXY-ACETONE-PHOSPHATE → GLYCEROL-3P + NAD in the cytoplasm. GLYC3PDEHYDROGBIOSYN-RXN:Glycerol-3-phosphate dehydrogenase (NAD(P)+) (EC 1.1.1.94), no gene assigned.